ModelinRefCondition_mgdg182_9_12_c (bgoli/cbmpy-dev): Exchange and demand reactions
Organism: an organism or community that the file does not name
61 reactions.

Boundary reactions, cytosol, both ways: DNA; Cyanophycin (multi-Larginyl-poli [L--aspartic acid]) polimer (n); Growing PHB granule; N1-(alpha-D-ribosyl)-5,6-dimethylbenzimidazole.

Boundary reactions, extracellular space, both ways: Phosphate; Fe3+; potassium; Sulfate; H2O; Cu2+; Fe2+; magnesium; Bicarbonate; O2; Sodium; Mn2+; Molybdate; Nitrate; nickel; Calcium; Co2+; H+; Zinc.

Boundary reactions, extracellular space, leaves the system: L-Alanine; L-Glutamate; L-Lysine; Glycine; Ammonium; L-Malate; Succinate; Spermidine; L-Histidine; Cyanate; H2; Pyruvate; L-Leucine; Acetate; Citrate; L-Serine; L-Glutamine; butane-2,3-diol; Putrescine; L-Arginine; D-Glucose; Fumarate; L-Proline; Ethanol; Urea; D-Fructose; CO2; Carbon monoxide; Sucrose; 2-Oxoglutarate; 2-(beta-D-Glucosyl)-sn-glycerol.

Boundary reactions, cytosol, leaves the system: Glycogen; 1,2-Diacyl-3-beta-D-galactosyl-sn-glycerol (n-C18_2); 5-Methylthio-5-deoxy-D-ribulose 1-phosphate; PHB granule; DNA 5-methylcytosine; Cyanophycin (multi-Larginyl-poli [L--aspartic acid]) polimer (n+2).

Boundary reactions, extracellular space, enters the system: Photon.